One subsystem of Path2Models BMID000000141274, a genome-scale metabolic model of Teredinibacter turnerae (strain ATCC 39867 / T7901): 38 reactions and 36 genes.
The model assigns no subsystems; reactions are grouped by the KEGG pathway of their KEGG reaction, so a group may be only a fragment of its pathway. Arrows are two-way because the pipeline did not curate directions.

- H(+) + L-glutamine zwitterion + ADP + phosphate <-> NH4(+) + ATP + L-glutamate in the intracellular. L-Glutamate:ammonia ligase (ADP-forming) (EC 6.3.1.2), encoded by TERTU_4421.
- H2O + NAD(+) + L-glutamate <-> H(+) + NADH(2-) + NH4(+) + 2-oxoglutarate in the intracellular. L-glutamate:NAD+ oxidoreductase (deaminating) (EC 1.4.1.2, 1.4.1.3, 1.4.1.4), encoded by TERTU_2429 or TERTU_0759 or TERTU_0760 or TERTU_2871 or TERTU_3575 or TERTU_3576.
- 2-oxoglutarate + N(2)-acetyl-L-ornithine zwitterion <-> 2-acetamido-5-oxopentanoate + L-glutamate in the intracellular. N2-Acetyl-L-ornithine:2-oxoglutarate aminotransferase (EC 2.6.1.11), encoded by TERTU_0734.
- H(+) + N-acetyl-L-gamma-glutamyl phosphate(3-) + NADPH <-> 2-acetamido-5-oxopentanoate + NADP(+) + phosphate in the intracellular. N-acetyl-L-glutamate-5-semialdehyde:NADP+ 5-oxidoreductase (phosphrylating) (EC 1.2.1.38), encoded by TERTU_3064.
- 2 H(+) + (S)-1-pyrroline-5-carboxylate + NADPH <-> L-proline + NADP(+) in the intracellular. L-Proline:NADP+ 5-oxidoreductase (EC 1.5.1.2), encoded by TERTU_0222.
- H(+) + H(+) + NADPH + 1-pyrroline-3-hydroxy-5-carboxylate <-> NADP(+) + trans-4-hydroxy-L-proline zwitterion in the intracellular. trans-4-Hydroxy-L-proline:NADP+ 5-oxidoreductase (EC 1.5.1.12, 1.5.1.2), encoded by TERTU_0222.
- H(+) + H(+) + NADH(2-) + 1-pyrroline-3-hydroxy-5-carboxylate <-> NAD(+) + trans-4-hydroxy-L-proline zwitterion in the intracellular. trans-4-Hydroxy-L-proline:NAD+ 5-oxidoreductase (EC 1.5.1.12, 1.5.1.2), encoded by TERTU_0222.
- H(+) + FADH2 + 1-pyrroline-3-hydroxy-5-carboxylate <-> trans-4-hydroxy-L-proline zwitterion + FAD in the intracellular. trans-4-Hydroxy-L-proline:(acceptor) oxidoreductase (EC 1.5.-.-, 1.5.1.12, 1.5.99.8), encoded by TERTU_0222.
- H(+) + H(+) + NADH(2-) + (S)-1-pyrroline-5-carboxylate <-> L-proline + NAD(+) in the intracellular. L-Proline:NAD+ 5-oxidoreductase (EC 1.5.1.2, 1.5.99.8), encoded by TERTU_0222.
- 2 H(+) + NADH(2-) + N-(3-carboxylatopropanoyl)-L-glutamate(3-) <-> N-succinyl-L-glutamic 5-semialdehyde(2-) + H2O + NAD(+) in the intracellular. N-succinyl-L-glutamate 5-semialdehyde:NAD+ oxidoreductase (EC 1.2.1.71), encoded by TERTU_2360.
- H2O + a peptide <-> L-proline + a peptide in the intracellular. R00135 (EC 3.4.11.5), encoded by TERTU_3200.
- H(+) + AH2 + (S)-1-pyrroline-5-carboxylate <-> L-proline + an oxidized electron acceptor in the intracellular. L-proline:(acceptor) oxidoreductase (EC 1.5.99.8), encoded by TERTU_0222.
- H(+) + L-gamma-glutamyl phosphate(2-) + NADPH <-> L-glutamic 5-semialdehyde zwitterion + NADP(+) + phosphate in the intracellular. L-glutamate-5-semialdehyde:NADP+ 5-oxidoreductase (phosphorylating) (EC 1.2.1.41), encoded by TERTU_0600.
- H2O + NADP(+) + L-glutamate <-> H(+) + NH4(+) + 2-oxoglutarate + NADPH in the intracellular. L-Glutamate:NADP+ oxidoreductase (deaminating) (EC 1.4.1.13, 1.4.1.2, 1.4.1.3, 1.4.1.4), encoded by TERTU_0759 or TERTU_0760 or TERTU_2429 or TERTU_2871 or TERTU_3575 or TERTU_3576.
- 2-oxoglutarate + 4-hydroxy-L-glutamate(1-) <-> L-glutamate + D-4-hydroxy-2-oxoglutarate in the intracellular. L-erythro-4-hydroxyglutamate:2-oxoglutarate aminotransferase (EC 2.6.1.1, 2.6.1.23), encoded by TERTU_2871.
- pyruvate + glyoxylate <-> D-4-hydroxy-2-oxoglutarate in the intracellular. D-4-Hydroxy-2-oxoglutarate glyoxylate-lyase (EC 4.1.1.3, 4.1.2.14, 4.1.3.16), encoded by TERTU_2785 or TERTU_2786 or TERTU_2787 or TERTU_0896.
- 4-hydroxy-L-glutamate(1-) + oxaloacetate <-> D-4-hydroxy-2-oxoglutarate + D-aspartate(1-) in the intracellular. D-Aspartate:2-oxoglutarate aminotransferase (EC 2.6.1.21), encoded by TERTU_2871.
- H(+) + CoA + N-acetyl-L-glutamate(2-) <-> acetyl-CoA(4-) + L-glutamate in the intracellular. acetyl-CoA:L-glutamate N-acetyltransferase (EC 2.1.4.1, 2.3.1.1), encoded by TERTU_0377 or TERTU_3040.
- H(+) + N-acetylputrescinium + CoA <-> putrescine + acetyl-CoA(4-) in the intracellular. acetyl-CoA:putrescine N-acetyltransferase (EC 2.3.1.57), encoded by TERTU_3861.
- 2 H(+) + N-carbamoylputrescinium(1+) + H2O <-> putrescine + CO(2) + NH4(+) in the intracellular. N-Carbamoylputrescine amidohydrolase (EC 3.5.1.53), encoded by TERTU_1871.
- 2 H(+) + urea + H2O <-> CO(2) + 2 NH4(+) in the intracellular. Urea amidohydrolase (EC 3.5.1.5), encoded by TERTU_4206 or TERTU_4207 or TERTU_4208.
- H(+) + L-argininium(1+) <-> CO(2) + agmatinium(2+) in the intracellular. L-arginine carboxy-lyase (agmatine-forming) (EC 4.1.1.19), encoded by TERTU_1610.
- 2 H(+) + N(2)-(3-carboxylatopropionyl)-L-arginine(1-) + 2 H2O <-> N(2)-succinyl-L-ornithinate(1-) + CO(2) + 2 NH4(+) in the intracellular. N2-succinyl-L-arginine iminohydrolase (decarboxylating) (EC 2.6.1.69, 3.5.3.23), encoded by TERTU_2361.
- 3 H(+) + urea-1-carboxylate + H2O <-> 2 CO(2) + 2 NH4(+) in the intracellular. urea-1-carboxylate amidohydrolase (EC 3.5.1.54), encoded by TERTU_3486.
- H(+) + carboxyspermidine <-> spermidine(3+) + CO(2) in the intracellular. carboxyspermidine carboxy-lyase (spermidine-forming) (EC 4.1.1.-, 4.1.1.96), encoded by TERTU_1608.
- H(+) + carboxynorspermidine <-> CO(2) + bis(3-azaniumylpropyl)azanium in the intracellular. carboxynorspermidine carboxy-lyase (norspermidine-forming) (EC 4.1.1.-, 4.1.1.96), encoded by TERTU_1608.
- H(+) + NH4(+) + 4-acetamidobutanal + hydrogen peroxide <-> H(+) + N-acetylputrescinium + H2O + dioxygen in the intracellular. N-Acetylputrescine:oxygen oxidoreductase(deaminating)(flavin-containing) (EC 1.4.3.4), encoded by TERTU_3532.
- putrescine + acetate <-> N-acetylputrescinium + H2O in the intracellular. N-Acetylputrescine acetylhydrolase (EC 3.5.1.62), encoded by TERTU_3861.
- H2O + L-glutamine zwitterion <-> NH4(+) + L-glutamate in the intracellular. L-Glutamine amidohydrolase (EC 1.4.1.13, 1.4.7.1, 3.5.1.2, 3.5.1.38, 4.3.3.6, 6.3.5.4, 6.3.5.5), encoded by TERTU_4421.
- L-ornithinium(1+) + N-acetyl-L-glutamate(2-) <-> N(2)-acetyl-L-ornithine zwitterion + L-glutamate in the intracellular. N2-Acetyl-L-ornithine:L-glutamate N-acetyltransferase (EC 2.3.1.35), encoded by TERTU_3040 or TERTU_0378.
- H2O + N(2)-acetyl-L-ornithine zwitterion <-> L-ornithinium(1+) + acetate in the intracellular. N2-Acetyl-L-ornithine amidohydrolase (EC 3.5.1.14, 3.5.1.16), encoded by TERTU_0378 or TERTU_3040.
- H2O + N-acetyl-L-citrullinate <-> L-citrulline zwitterion + acetate in the intracellular. N-acetyl-L-citrulline amidohydrolase (EC 3.5.1.16, 3.5.1.-), encoded by TERTU_0378.
- H(+) + diphosphate(3-) + AMP + (N(omega)-L-arginino)succinate(1-) <-> L-citrulline zwitterion + ATP + L-aspartate(1-) in the intracellular. L-Citrulline:L-aspartate ligase (AMP-forming) (EC 6.3.4.5), encoded by TERTU_2998.
- ATP + L-glutamate <-> L-gamma-glutamyl phosphate(2-) + ADP in the intracellular. ATP:L-glutamate 5-phosphotransferase (EC 2.7.2.11), encoded by TERTU_0963.
- ATP + N-acetyl-L-glutamate(2-) <-> N-acetyl-L-gamma-glutamyl phosphate(3-) + ADP in the intracellular. ATP:N-acetyl-L-glutamate 5-phosphotransferase (EC 2.7.2.8), encoded by TERTU_0187.
- H(+) + CoA + N(2)-(3-carboxylatopropionyl)-L-arginine(1-) <-> L-argininium(1+) + succinyl-CoA(5-) in the intracellular. succinyl-CoA:L-arginine N2-succinyltransferase (EC 2.3.1.109), encoded by TERTU_2359.
- L-argininium(1+) + fumarate(2-) <-> (N(omega)-L-arginino)succinate(1-) in the intracellular. 2-(Nomega-L-arginino)succinate arginine-lyase (fumarate-forming) (EC 4.3.2.1), encoded by TERTU_0193.
- H(+) + urea-1-carboxylate + ADP + phosphate <-> urea + ATP + bicarbonate in the intracellular. Urea:carbon-dioxide ligase (ADP-forming) (EC 6.3.4.6), encoded by TERTU_3485.

Genes: TERTU_4206, TERTU_4207, TERTU_4208, TERTU_2998, TERTU_0193, TERTU_2429, TERTU_0759, TERTU_0760, TERTU_2871, TERTU_3575, TERTU_3576, TERTU_4421, TERTU_0377, TERTU_3040, TERTU_0187, TERTU_3064, TERTU_0734, TERTU_0378, TERTU_0222, TERTU_3200, TERTU_2785, TERTU_2786, TERTU_2787, TERTU_0896, TERTU_1610, TERTU_1871, TERTU_2359, TERTU_2361, TERTU_2360, TERTU_0963, TERTU_0600, TERTU_3861, TERTU_3532, TERTU_3485, TERTU_3486, TERTU_1608

Subsystem: Arginine and proline metabolism